# Cardiolipin Biosynthesis CL(16:0/19:0/a-21:0/i-24:0) (SMP0281202)

Organism: Mus musculus
Category: Metabolite Pathway / Metabolic

## Summary
Cardiolipin (CL) is an important component of the inner mitochondrial membrane where it constitutes about 20% of the total lipid composition. It is essential for the optimal function of numerous enzymes that are involved in mitochondrial energy metabolism (Wikipedia). Cardiolipin biosynthesis occurs mainly in the mitochondria, but there also exists an alternative synthesis route for CDP-diacylglycerol that takes place in the endoplasmic reticulum. This second route may supplement this pathway. All membrane-localized enzymes are coloured dark green in the image. First, dihydroxyacetone phosphate (or glycerone phosphate) from glycolysis is used by the cytosolic enzyme glycerol-3-phosphate dehydrogenase [NAD(+)] to synthesize sn-glycerol 3-phosphate. Second, the mitochondrial outer membrane enzyme glycerol-3-phosphate acyltransferase esterifies an acyl-group to the sn-1 position of sn-glycerol 3-phosphate to form 1-acyl-sn-glycerol 3-phosphate (lysophosphatidic acid or LPA). Third, the enzyme 1-acyl-sn-glycerol-3-phosphate acyltransferase converts LPA into phosphatidic acid (PA or 1,2-diacyl-sn-glycerol 3-phosphate) by esterifying an acyl-group to the sn-2 position of the glycerol backbone. PA is then transferred to the inner mitochondrial membrane to continue cardiolipin synthesis. Fourth, magnesium-dependent phosphatidate cytidylyltransferase catalyzes the conversion of PA into CDP-diacylglycerol. Fifth, CDP-diacylglycerol--glycerol-3-phosphate 3-phosphatidyltransferase synthesizes phosphatidylglycerophosphate (PGP). Sixth, phosphatidylglycerophosphatase and protein-tyrosine phosphatase dephosphorylates PGP to form phosphatidylglycerol (PG). Last, cardiolipin synthase catalyzes the synthesis of cardiolipin by transferring a phosphatidyl group from a second CDP-diacylglycerol to PG. It requires a divalent metal cation cofactor.

## Proteins
Glycerol-3-phosphate dehydrogenase [NAD(+)], cytoplasmic (Gpd1, P13707); Glycerol-3-phosphate dehydrogenase [NAD(+)], cytoplasmic (Gpd1, Q5DTS5); 1-Acyl-sn-glycerol-3-phosphate acyltransferase epsilon (Agpat5, Q9D1E8); 1-acyl-sn-glycerol-3-phosphate acyltransferase epsilon (Agpat5, Q8CGN6); Phosphatidate cytidylyltransferase 2 (Cds2, Q99L43); Phosphatidate cytidylyltransferase 2 (Cds2, Q6NSU1); CDP-diacylglycerol--glycerol-3-phosphate 3-phosphatidyltransferase, mitochondrial (Pgs1, Q8BHF7); CDP-diacylglycerol--glycerol-3-phosphate 3-phosphatidyltransferase, mitochondrial (Pgs1, Q8R4R7); Phosphatidylglycerophosphatase and protein-tyrosine phosphatase 1 (Ptpmt1, Q66GT5); Phosphatidylglycerophosphatase and protein-tyrosine phosphatase 1 (Ptpmt1, Q9D622); Glycerol-3-phosphate acyltransferase; Cardiolipin synthase

## Genes in the diagram
Gpam, Crls1

## Metabolites
CDP-DG(a-21:0/i-24:0); Coenzyme A; Cytidine monophosphate; Cytidine triphosphate; Dihydroxyacetone phosphate; Glycerol 3-phosphate; Hydrogen Ion; LysoPA(16:0/0:0); NAD; NADH; Nonadecanoyl-CoA; PG(16:0/16:0); PGP(16:0/19:0); Phosphate; Pyrophosphate; Water

## Reactions among these elements
1. Dihydroxyacetone phosphate + NADH => Glycerol 3-phosphate + NAD; enzyme: Glycerol-3-phosphate dehydrogenase [NAD(+)], cytoplasmic (Gpd1)

## References
PMID 3027100, PMID 3755721, PMID 3015943, PMID 1721057, PMID 16682971, PMID 16141072